One subsystem of KBase model GCF_000227685.2, a genome-scale metabolic model of Thioalkalivibrio paradoxus ARh 1: 105 reactions and 18 genes.
The model file names no subsystems; reactions are grouped by the subsystem or pathway that their identifiers have in BiGG, VMH, KEGG or MetaCyc, so a group may be only a fragment of its pathway.

- H2O + 1-Acyl-sn-glycero-3-phosphoethanolamine hexadec-9-enoyl <-> H+ + Glycerophosphoethanolamine + hexadecenoate in the cytosol. Lysophospholipase L1 (2-acylglycerophosphoethanolamine, n-C16:1) (periplasm) (EC 3.1.1.5), encoded by THITH_RS07405.
- H2O + 2-Acyl-sn-glycero-3-phosphoethanolamine dodecanoyl <-> H+ + Glycerophosphoethanolamine + ddca in the cytosol. Lysophospholipase L2 (2-acylglycerophosphoethanolamine, n-C12:0) (EC 3.1.1.5), encoded by THITH_RS07405.
- H2O + L-2-Lysophosphatidylethanolamine <-> H+ + Glycerophosphoethanolamine + octadecenoate in the cytosol. Lysophospholipase L1 (2-acylglycerophosphoethanolamine, n-C18:1) (periplasm) (EC 3.1.1.5), encoded by THITH_RS07405.
- H2O + 2-Acyl-sn-glycero-3-phosphoethanolamine (n-C16:0) <-> H+ + Palmitate + Glycerophosphoethanolamine in the cytosol. Lysophospholipase L2 (2-acylglycerophosphoethanolamine, n-C16:0) (EC 3.1.1.5), encoded by THITH_RS07405.
- H2O + 1-hexadecanoyl-sn-glycerol 3-phosphate <-> 2 H+ + Glycerol-3-phosphate + Palmitate in the cytosol. Lysophospholipase L1 (2-acylglycerophosphotidate, n-C16:0) (periplasm) (EC 3.1.1.5), encoded by THITH_RS07405.
- H2O + 2-dodecanoyl-sn-glycerol 3-phosphate <-> 2 H+ + Glycerol-3-phosphate + ddca in the cytosol. Lysophospholipase L2 (2-acylglycerophosphotidate, n-C12:0) (EC 3.1.1.5), encoded by THITH_RS07405.
- H2O + 1-dodecanoyl-sn-glycerol 3-phosphate <-> H+ + Glycerol-3-phosphate + ddca in the cytosol. Lysophospholipase L1 (2-acylglycerophosphotidate, n-C12:0) (periplasm) (EC 3.1.1.5), encoded by THITH_RS07405.
- H2O + 2-octadec-11-enoyl-sn-glycerol 3-phosphate <-> 2 H+ + Glycerol-3-phosphate + octadecenoate in the cytosol. Lysophospholipase L2 (2-acylglycerophosphotidate, n-C18:1) (EC 3.1.1.5), encoded by THITH_RS07405.
- H2O + 1-octadec-11-enoyl-sn-glycerol 3-phosphate <-> 2 H+ + Glycerol-3-phosphate + octadecenoate in the cytosol. Lysophospholipase L1 (2-acylglycerophosphotidate, n-C18:1) (periplasm) (EC 3.1.1.5), encoded by THITH_RS07405.
- NADP + Glycerol-3-phosphate <-> NADPH + H+ + Glycerone-phosphate in the cytosol. sn-Glycerol-3-phosphate:NADP+ 2-oxidoreductase (EC 1.1.1.94), encoded by THITH_RS16595.
- NAD + Glycerol-3-phosphate <-> NADH + H+ + Glycerone-phosphate in the cytosol. sn-Glycerol-3-phosphate:NAD+ 2-oxidoreductase (EC 1.1.1.8, 1.1.1.94), encoded by THITH_RS16595.
- FAD + H+ + Glycerol-3-phosphate <-> Glycerone-phosphate + FADH2 in the cytosol. sn-Glycerol-3-phosphate:(acceptor) 2-oxidoreductase (EC 1.1.5.3, 1.1.99.5), encoded by THITH_RS05575 and THITH_RS13620.
- H+ + Glycerol-3-phosphate + Octadecanoyl-ACP -> ACP + 1-octadecanoyl-sn-glycerol 3-phosphate in the cytosol. glycerol-3-phosphate acyltransferase (C18:0) (EC 2.3.1.15), encoded by THITH_RS07440 and THITH_RS16055.
- H2O + 1-octadecanoyl-sn-glycerol 3-phosphate <-> H+ + Glycerol-3-phosphate + ocdca in the cytosol. Lysophospholipase L1 (2-acylglycerophosphotidate, n-C18:0) (periplasm) (EC 3.1.1.5), encoded by THITH_RS07405.
- Glycerol-3-phosphate + CDP-1,2-dihexadecanoylglycerol <-> CMP + Phosphatidylglycerophosphate dihexadecanoyl in the cytosol. Phosphatidylglycerol synthase (n-C16:0) (EC 2.7.8.5), encoded by THITH_RS07465 and THITH_RS07785.
- H2O + Phosphatidylglycerophosphate dihexadecanoyl -> Phosphate + H+ + Phosphatidylglycerol dihexadecanoyl in the cytosol. phosphatidylglycerol phosphate phosphatase (n-C16:0) (EC 3.1.3.27), encoded by THITH_RS11240.
- Glycerol-3-phosphate + CDP-1,2-dioctadec-11-enoylglycerol <-> CMP + Phosphatidylglycerophosphate dioctadec-11-enoyl in the cytosol. Phosphatidylglycerol synthase (n-C18:1) (EC 2.7.8.5), encoded by THITH_RS07465 and THITH_RS07785.
- H2O + Phosphatidylglycerophosphate dioctadec-11-enoyl -> Phosphate + H+ + Phosphatidylglycerol dioctadec-11-enoyl in the cytosol. phosphatidylglycerol phosphate phosphatase (n-C18:1) (EC 3.1.3.27), encoded by THITH_RS11240.
- H2O + 2-octadecanoyl-sn-glycerol 3-phosphate <-> 2 H+ + Glycerol-3-phosphate + ocdca in the cytosol. Lysophospholipase L2 (2-acylglycerophosphotidate, n-C18:0) (EC 3.1.1.5), encoded by THITH_RS07405.
- H2O + 2-hexadec-9-enoyl-sn-glycerol 3-phosphate <-> 2 H+ + Glycerol-3-phosphate + hexadecenoate in the cytosol. Lysophospholipase L2 (2-acylglycerophosphotidate, n-C16:1) (EC 3.1.1.5), encoded by THITH_RS07405.
- Glycerol-3-phosphate + Dodecanoyl-ACP -> ACP + 1-dodecanoyl-sn-glycerol 3-phosphate in the cytosol. glycerol-3-phosphate acyltransferase (C12:0) (EC 2.3.1.15), encoded by THITH_RS07440 and THITH_RS16055.
- H+ + Dodecanoyl-ACP + 1-dodecanoyl-sn-glycerol 3-phosphate -> ACP + 1,2-didodecanoyl-sn-glycerol 3-phosphate in the cytosol. 1-tetradecanoyl-sn-glycerol 3-phosphate O-acyltransferase (n-C12:0) (EC 2.3.1.51), encoded by THITH_RS01215 and THITH_RS10970.
- CTP + 1,2-didodecanoyl-sn-glycerol 3-phosphate <-> PPi + H+ + CDP-1,2-didodecanoylglycerol in the cytosol. CDP-diacylglycerol synthetase (n-C12:0) (EC 2.7.7.41), encoded by THITH_RS10100.
- L-Serine + CDP-1,2-didodecanoylglycerol -> CMP + 2 H+ + phosphatidylserine didodecanoyl in the cytosol. Phosphatidylserine syntase (n-C12:0) (EC 2.7.8.8), encoded by THITH_RS16850 and THITH_RS03535.
- 2 H+ + phosphatidylserine didodecanoyl <-> CO2 + phosphatidylethanolamine didodecanoyl in the cytosol. Phosphatidylserine decarboxylase (n-C12:0) (EC 4.1.1.65), encoded by THITH_RS12675.
- Glycerol-3-phosphate + CDP-1,2-didodecanoylglycerol <-> CMP + Phosphatidylglycerophosphate didodecanoyl in the cytosol. Phosphatidylglycerol synthase (n-C12:0) (EC 2.7.8.5), encoded by THITH_RS07465 and THITH_RS07785.
- H2O + Phosphatidylglycerophosphate didodecanoyl -> Phosphate + H+ + Phosphatidylglycerol didodecanoyl in the cytosol. phosphatidylglycerol phosphate phosphatase (n-C14:0) (EC 3.1.3.27), encoded by THITH_RS11240.
- ATP + 1,2-Diacyl-sn-glycerol didodecanoyl <-> ADP + 1,2-didodecanoyl-sn-glycerol 3-phosphate in the cytosol. diacylglycerol kinase (n-C12:0) (EC 2.7.1.107), encoded by THITH_RS11025.
- Glycerol-3-phosphate + CDP-1,2-dioctadecanoylglycerol <-> CMP + Phosphatidylglycerophosphate dioctadecanoyl in the cytosol. Phosphatidylglycerol synthase (n-C18:0) (EC 2.7.8.5), encoded by THITH_RS07465 and THITH_RS07785.
- H2O + Phosphatidylglycerophosphate dioctadecanoyl -> Phosphate + H+ + Phosphatidylglycerol dioctadecanoyl in the cytosol. phosphatidylglycerol phosphate phosphatase (n-C18:0) (EC 3.1.3.27), encoded by THITH_RS11240.
- H2O + 2-hexadecanoyl-sn-glycerol 3-phosphate <-> 2 H+ + Glycerol-3-phosphate + Palmitate in the cytosol. Lysophospholipase L2 (2-acylglycerophosphotidate, n-C16:0) (EC 3.1.1.5), encoded by THITH_RS07405.
- Glycerol-3-phosphate + Myristoyl-ACP -> ACP + 1-tetradecanoyl-sn-glycerol 3-phosphate in the cytosol. glycerol-3-phosphate acyltransferase (C14:0) (EC 2.3.1.15), encoded by THITH_RS07440 and THITH_RS16055.
- H+ + Myristoyl-ACP + 1-tetradecanoyl-sn-glycerol 3-phosphate -> ACP + 1,2-ditetradecanoyl-sn-glycerol 3-phosphate in the cytosol. 1-tetradecanoyl-sn-glycerol 3-phosphate O-acyltransferase (n-C14:0) (EC 2.3.1.51), encoded by THITH_RS01215 and THITH_RS10970.
- CTP + 1,2-ditetradecanoyl-sn-glycerol 3-phosphate <-> PPi + H+ + CDP-1,2-ditetradecanoylglycerol in the cytosol. CDP-diacylglycerol synthetase (n-C14:0) (EC 2.7.7.41), encoded by THITH_RS10100.
- L-Serine + CDP-1,2-ditetradecanoylglycerol -> CMP + 2 H+ + phosphatidylserine ditetradecanoyl in the cytosol. Phosphatidylserine syntase (n-C14:0) (EC 2.7.8.8), encoded by THITH_RS16850 and THITH_RS03535.
- 2 H+ + phosphatidylserine ditetradecanoyl <-> CO2 + phosphatidylethanolamine ditetradecanoyl in the cytosol. Phosphatidylserine decarboxylase (n-C14:0) (EC 4.1.1.65), encoded by THITH_RS12675.
- Glycerol-3-phosphate + CDP-1,2-ditetradecanoylglycerol <-> CMP + Phosphatidylglycerophosphate ditetradecanoyl in the cytosol. Phosphatidylglycerol synthase (n-C14:0) (EC 2.7.8.5), encoded by THITH_RS07465 and THITH_RS07785.
- H2O + Phosphatidylglycerophosphate ditetradecanoyl -> Phosphate + H+ + Phosphatidylglycerol ditetradecanoyl in the cytosol. phosphatidylglycerol phosphate phosphatase (n-C14:0) (EC 3.1.3.27), encoded by THITH_RS11240.
- ATP + 1,2-Diacyl-sn-glycerol ditetradecanoyl <-> ADP + 1,2-ditetradecanoyl-sn-glycerol 3-phosphate in the cytosol. diacylglycerol kinase (n-C14:0) (EC 2.7.1.107), encoded by THITH_RS11025.
- H2O + 1-tetradecanoyl-sn-glycerol 3-phosphate <-> H+ + Glycerol-3-phosphate + Myristic acid in the cytosol. Lysophospholipase L1 (2-acylglycerophosphotidate, n-C14:0) (periplasm) (EC 3.1.1.5), encoded by THITH_RS07405.
- 2 H+ + Glycerol-3-phosphate + Octadecenoyl-ACP -> ACP + 1-octadec-11-enoyl-sn-glycerol 3-phosphate in the cytosol. glycerol-3-phosphate acyltransferase (C18:1) (EC 2.3.1.15), encoded by THITH_RS07440 and THITH_RS16055.
- H+ + Octadecenoyl-ACP + 1-octadec-11-enoyl-sn-glycerol 3-phosphate -> ACP + 1,2-dioctadec-11-enoyl-sn-glycerol 3-phosphate in the cytosol. 1-octadec-7-enoyl-sn-glycerol 3-phosphate O-acyltransferase (n-C18:1) (EC 2.3.1.51), encoded by THITH_RS01215 and THITH_RS10970.
- ATP + 1,2-Diacyl-sn-glycerol dioctadec-11-enoyl <-> ADP + 1,2-dioctadec-11-enoyl-sn-glycerol 3-phosphate in the cytosol. diacylglycerol kinase (n-C18:1) (EC 2.7.1.107), encoded by THITH_RS11025.
- CTP + 1,2-dioctadec-11-enoyl-sn-glycerol 3-phosphate <-> PPi + H+ + CDP-1,2-dioctadec-11-enoylglycerol in the cytosol. CDP-diacylglycerol synthetase (n-C18:1) (EC 2.7.7.41), encoded by THITH_RS10100.
- L-Serine + CDP-1,2-dioctadec-11-enoylglycerol -> CMP + 2 H+ + phosphatidylserine dioctadec-11-enoyl in the cytosol. Phosphatidylserine syntase (n-C18:1) (EC 2.7.8.8), encoded by THITH_RS16850 and THITH_RS03535.
- 2 H+ + phosphatidylserine dioctadec-11-enoyl <-> CO2 + phosphatidylethanolamine dioctadec-11-enoyl in the cytosol. Phosphatidylserine decarboxylase (n-C18:1) (EC 4.1.1.65), encoded by THITH_RS12675.
- Glycerol-3-phosphate + CDP-1,2-ditetradec-7-enoylglycerol <-> CMP + Phosphatidylglycerophosphate ditetradec-7-enoyl in the cytosol. Phosphatidylglycerol synthase (n-C14:1) (EC 2.7.8.5), encoded by THITH_RS07465 and THITH_RS07785.
- H2O + Phosphatidylglycerophosphate ditetradec-7-enoyl -> Phosphate + H+ + Phosphatidylglycerol ditetradec-7-enoyl in the cytosol. phosphatidylglycerol phosphate phosphatase (n-C14:1) (EC 3.1.3.27), encoded by THITH_RS11240.
- CTP + Glycerol-3-phosphate <-> PPi + CDPglycerol in the cytosol. CTP:sn-glycerol-3-phosphate cytidylyltransferase (EC 2.7.7.39), encoded by THITH_RS00240.
- H2O + 2-tetradecanoyl-sn-glycerol 3-phosphate <-> 2 H+ + Glycerol-3-phosphate + Myristic acid in the cytosol. Lysophospholipase L2 (2-acylglycerophosphotidate, n-C14:0) (EC 3.1.1.5), encoded by THITH_RS07405.
- 2 H+ + Glycerol-3-phosphate + Tetradecenoyl-ACP -> ACP + 1-tetradec-7-enoyl-sn-glycerol 3-phosphate in the cytosol. glycerol-3-phosphate acyltransferase (C14:1) (EC 2.3.1.15), encoded by THITH_RS07440 and THITH_RS16055.
- H2O + 1-tetradec-7-enoyl-sn-glycerol 3-phosphate -> 2 H+ + Glycerol-3-phosphate + tetradecenoate in the cytosol. Lysophospholipase L1 (2-acylglycerophosphotidate, n-C14:1) (periplasm) (EC 3.1.1.5), encoded by THITH_RS07405.
- 2 H+ + Glycerol-3-phosphate + Hexadecenoyl-ACP -> ACP + 1-hexadec-9-enoyl-sn-glycerol 3-phosphate in the cytosol. glycerol-3-phosphate acyltransferase (C16:1) (EC 2.3.1.15), encoded by THITH_RS07440 and THITH_RS16055.
- H+ + Hexadecenoyl-ACP + 1-hexadec-9-enoyl-sn-glycerol 3-phosphate -> ACP + 1,2-dihexadec-9-enoyl-sn-glycerol 3-phosphate in the cytosol. 1-hexadec-7-enoyl-sn-glycerol 3-phosphate O-acyltransferase (n-C16:1) (EC 2.3.1.51), encoded by THITH_RS01215 and THITH_RS10970.
- CTP + 1,2-dihexadec-9-enoyl-sn-glycerol 3-phosphate <-> PPi + H+ + CDP-1,2-dihexadec-9-enoylglycerol in the cytosol. CDP-diacylglycerol synthetase (n-C16:1) (EC 2.7.7.41), encoded by THITH_RS10100.
- L-Serine + CDP-1,2-dihexadec-9-enoylglycerol -> CMP + 2 H+ + phosphatidylserine dihexadec-9-enoyl in the cytosol. Phosphatidylserine syntase (n-C16:1) (EC 2.7.8.8), encoded by THITH_RS16850 and THITH_RS03535.
- 2 H+ + phosphatidylserine dihexadec-9-enoyl <-> CO2 + phosphatidylethanolamine dihexadec-9enoyl in the cytosol. Phosphatidylserine decarboxylase (n-C16:1) (EC 4.1.1.65), encoded by THITH_RS12675.
- Glycerol-3-phosphate + CDP-1,2-dihexadec-9-enoylglycerol <-> CMP + Phosphatidylglycerophosphate dihexadec-9-enoyl in the cytosol. Phosphatidylglycerol synthase (n-C16:1) (EC 2.7.8.5), encoded by THITH_RS07465 and THITH_RS07785.
- H2O + Phosphatidylglycerophosphate dihexadec-9-enoyl -> Phosphate + H+ + Phosphatidylglycerol dihexadec-9-enoyl in the cytosol. phosphatidylglycerol phosphate phosphatase (n-C16:1) (EC 3.1.3.27), encoded by THITH_RS11240.
- ATP + 1,2-Diacyl-sn-glycerol dihexadec-9-enoyl <-> ADP + 1,2-dihexadec-9-enoyl-sn-glycerol 3-phosphate in the cytosol. diacylglycerol kinase (n-C16:1) (EC 2.7.1.107), encoded by THITH_RS11025.
- H2O + 1-hexadec-9-enoyl-sn-glycerol 3-phosphate <-> 2 H+ + Glycerol-3-phosphate + hexadecenoate in the cytosol. Lysophospholipase L1 (2-acylglycerophosphotidate, n-C16:1) (periplasm) (EC 3.1.1.5), encoded by THITH_RS07405.
- 2 H+ + Glycerol-3-phosphate + Palmitoyl-ACP -> ACP + 1-hexadecanoyl-sn-glycerol 3-phosphate in the cytosol. glycerol-3-phosphate acyltransferase (C16:0) (EC 2.3.1.15), encoded by THITH_RS07440 and THITH_RS16055.
- H+ + Palmitoyl-ACP + 1-hexadecanoyl-sn-glycerol 3-phosphate -> ACP + 1,2-dihexadecanoyl-sn-glycerol 3-phosphate in the cytosol. 1-hexadecanoyl-sn-glycerol 3-phosphate O-acyltransferase (n-C16:0) (EC 2.3.1.51), encoded by THITH_RS01215 and THITH_RS10970.
- ATP + 1,2-Diacyl-sn-glycerol dihexadecanoyl <-> ADP + 1,2-dihexadecanoyl-sn-glycerol 3-phosphate in the cytosol. diacylglycerol kinase (n-C16:0) (EC 2.7.1.107), encoded by THITH_RS11025.
- CTP + 1,2-dihexadecanoyl-sn-glycerol 3-phosphate <-> PPi + H+ + CDP-1,2-dihexadecanoylglycerol in the cytosol. CDP-diacylglycerol synthetase (n-C16:0) (EC 2.7.7.41), encoded by THITH_RS10100.
- L-Serine + CDP-1,2-dihexadecanoylglycerol -> CMP + 2 H+ + phosphatidylserine dihexadecanoyl in the cytosol. Phosphatidylserine syntase (n-C16:0) (EC 2.7.8.8), encoded by THITH_RS16850 and THITH_RS03535.
- 2 H+ + phosphatidylserine dihexadecanoyl <-> CO2 + phosphatidylethanolamine dihexadecanoyl in the cytosol. Phosphatidylserine decarboxylase (n-C16:0) (EC 4.1.1.65), encoded by THITH_RS12675.
- H2O + 1-Acyl-sn-glycero-3-phosphoglycerol hexadec-9-enoyl <-> H+ + Glycerophosphoglycerol + hexadecenoate in the cytosol. Lysophospholipase L1 (2-acylglycerophosphoglycerol, n-C16:1) (periplasm) (EC 3.1.1.5), encoded by THITH_RS07405.
- H2O + Glycerophosphoglycerol -> H+ + Glycerol-3-phosphate + Glycerol in the cytosol. Glycerophosphodiester phosphodiesterase (Glycerophosphoglycerol) (EC 3.1.4.46), encoded by THITH_RS07305.
- H2O + 2-Acyl-sn-glycero-3-phosphoglycerol dodecanoyl <-> H+ + ddca + Glycerophosphoglycerol in the cytosol. Lysophospholipase L2 (2-acylglycerophosphoglycerol, n-C12:0) (EC 3.1.1.5), encoded by THITH_RS07405.
- H2O + 1-Acyl-sn-glycero-3-phosphoethanolamine dodecanoyl <-> H+ + Glycerophosphoethanolamine + ddca in the cytosol. Lysophospholipase L1 (2-acylglycerophosphoethanolamine, n-C12:0) (periplasm) (EC 3.1.1.5), encoded by THITH_RS07405.
- H2O + 2-Acyl-sn-glycero-3-phosphoethanolamine octadec-11-enoyl <-> H+ + Glycerophosphoethanolamine + octadecenoate in the cytosol. Lysophospholipase L2 (2-acylglycerophosphoethanolamine, n-C18:1) (EC 3.1.1.5), encoded by THITH_RS07405.
- H2O + 2-Acyl-sn-glycero-3-phosphoethanolamine tetradecanoyl <-> H+ + Glycerophosphoethanolamine + Myristic acid in the cytosol. Lysophospholipase L2 (2-acylglycerophosphoethanolamine, n-C14:0) (EC 3.1.1.5), encoded by THITH_RS07405.
- H2O + 2-Acyl-sn-glycero-3-phosphoethanolamine (n-C18:0) <-> H+ + Glycerophosphoethanolamine + ocdca in the cytosol. Lysophospholipase L2 (2-acylglycerophosphoethanolamine, n-C18:0) (EC 3.1.1.5), encoded by THITH_RS07405.
- H2O + 1-Acyl-sn-glycero-3-phosphoethanolamine tetradecanoyl <-> H+ + Glycerophosphoethanolamine + Myristic acid in the cytosol. Lysophospholipase L1 (2-acylglycerophosphoethanolamine, n-C14:0) (periplasm) (EC 3.1.1.5), encoded by THITH_RS07405.
- H2O + Glycerophosphoethanolamine -> H+ + Glycerol-3-phosphate + Aminoethanol in the cytosol. sn-Glycero-3-phosphoethanolamine glycerophosphohydrolase (EC 3.1.4.2, 3.1.4.46), encoded by THITH_RS07305.
- H2O + 1-Acyl-sn-glycero-3-phosphoethanolamine hexadecanoyl <-> H+ + Palmitate + Glycerophosphoethanolamine in the cytosol. Lysophospholipase L1 (2-acylglycerophosphoethanolamine, n-C16:0) (periplasm) (EC 3.1.1.5), encoded by THITH_RS07405.
- H2O + 1-Acyl-sn-glycero-3-phosphoglycerol hexadecanoyl <-> H+ + Palmitate + Glycerophosphoglycerol in the cytosol. Lysophospholipase L1 (2-acylglycerophosphoglycerol, n-C16:0) (periplasm) (EC 3.1.1.5), encoded by THITH_RS07405.
- H2O + 2-Acyl-sn-glycero-3-phosphoglycerol hexadecanoyl <-> H+ + Palmitate + Glycerophosphoglycerol in the cytosol. Lysophospholipase L2 (2-acylglycerophosphoglycerol, n-C16:0) (EC 3.1.1.5), encoded by THITH_RS07405.
- H2O + 1-Acyl-sn-glycero-3-phosphoglycerol octadecanoyl <-> H+ + ocdca + Glycerophosphoglycerol in the cytosol. Lysophospholipase L1 (2-acylglycerophosphoglycerol, n-C18:0) (periplasm) (EC 3.1.1.5), encoded by THITH_RS07405.
- H2O + 2-Acyl-sn-glycero-3-phosphoglycerol octadecanoyl <-> H+ + ocdca + Glycerophosphoglycerol in the cytosol. Lysophospholipase L2 (2-acylglycerophosphoglycerol, n-C18:0) (EC 3.1.1.5), encoded by THITH_RS07405.
- H2O + 1-Acyl-sn-glycero-3-phosphoglycerol tetradec-7-enoyl <-> H+ + Glycerophosphoglycerol + tetradecenoate in the cytosol. Lysophospholipase L1 (2-acylglycerophosphoglycerol, n-C14:1) (periplasm) (EC 3.1.1.5), encoded by THITH_RS07405.
- H2O + 2-Acyl-sn-glycero-3-phosphoglycerol tetradecanoyl <-> H+ + Glycerophosphoglycerol + Myristic acid in the cytosol. Lysophospholipase L2 (2-acylglycerophosphoglycerol, n-C14:0) (EC 3.1.1.5), encoded by THITH_RS07405.
- H2O + 2-Acyl-sn-glycero-3-phosphoglycerol octadec-11-enoyl <-> H+ + Glycerophosphoglycerol + octadecenoate in the cytosol. Lysophospholipase L2 (2-acylglycerophosphoglycerol, n-C18:1) (EC 3.1.1.5), encoded by THITH_RS07405.
- H2O + 1-Acyl-sn-glycero-3-phosphoglycerol dodecanoyl <-> H+ + ddca + Glycerophosphoglycerol in the cytosol. Lysophospholipase L1 (2-acylglycerophosphoglycerol, n-C12:0) (periplasm) (EC 3.1.1.5), encoded by THITH_RS07405.
- H2O + 1-Acyl-sn-glycero-3-phosphoglycerol tetradecanoyl <-> H+ + Glycerophosphoglycerol + Myristic acid in the cytosol. Lysophospholipase L1 (2-acylglycerophosphoglycerol, n-C14:0) (periplasm) (EC 3.1.1.5), encoded by THITH_RS07405.
- H2O + 1-Acyl-sn-glycero-3-phosphoglycerol octadec-11-enoyl <-> H+ + Glycerophosphoglycerol + octadecenoate in the cytosol. Lysophospholipase L1 (2-acylglycerophosphoglycerol, n-C18:1) (periplasm) (EC 3.1.1.5), encoded by THITH_RS07405.
- H2O + 2-Acyl-sn-glycero-3-phosphoglycerol hexadec-9-enoyl <-> H+ + Glycerophosphoglycerol + hexadecenoate in the cytosol. Lysophospholipase L2 (2-acylglycerophosphoglycerol, n-C16:1) (EC 3.1.1.5), encoded by THITH_RS07405.
- H2O + 2-Acyl-sn-glycero-3-phosphoethanolamine hexadec-9-enoyl <-> H+ + Glycerophosphoethanolamine + hexadecenoate in the cytosol. Lysophospholipase L2 (2-acylglycerophosphoethanolamine, n-C16:1) (EC 3.1.1.5), encoded by THITH_RS07405.
- H2O + 1-Acyl-sn-glycero-3-phosphoethanolamine tetradec-7-enoyl <-> H+ + Glycerophosphoethanolamine + tetradecenoate in the cytosol. Lysophospholipase L1 (2-acylglycerophosphoethanolamine, n-C14:1) (periplasm) (EC 3.1.1.5), encoded by THITH_RS07405.
- H+ + Tetradecenoyl-ACP + 1-tetradec-7-enoyl-sn-glycerol 3-phosphate -> ACP + 1,2-ditetradec-7-enoyl-sn-glycerol 3-phosphate in the cytosol. 1-tetradec-7-enoyl-sn-glycerol 3-phosphate O-acyltransferase (n-C14:1) (EC 2.3.1.51), encoded by THITH_RS01215 and THITH_RS10970.
- ATP + 1,2-Diacyl-sn-glycerol ditetradec-7-enoyl <-> ADP + 1,2-ditetradec-7-enoyl-sn-glycerol 3-phosphate in the cytosol. diacylglycerol kinase (n-C14:1) (EC 2.7.1.107), encoded by THITH_RS11025.
- CTP + 1,2-ditetradec-7-enoyl-sn-glycerol 3-phosphate <-> PPi + H+ + CDP-1,2-ditetradec-7-enoylglycerol in the cytosol. CDP-diacylglycerol synthetase (n-C14:1) (EC 2.7.7.41), encoded by THITH_RS10100.
- L-Serine + CDP-1,2-ditetradec-7-enoylglycerol -> CMP + 2 H+ + phosphatidylserine ditetradec-7-enoyl in the cytosol. Phosphatidylserine syntase (n-C14:1) (EC 2.7.8.8), encoded by THITH_RS16850 and THITH_RS03535.
- 2 H+ + phosphatidylserine ditetradec-7-enoyl <-> CO2 + phosphatidylethanolamine ditetradec-7-enoyl in the cytosol. Phosphatidylserine decarboxylase (n-C14:1) (EC 4.1.1.65), encoded by THITH_RS12675.
- 2 H+ + Octadecanoyl-ACP + 1-octadecanoyl-sn-glycerol 3-phosphate -> ACP + 1,2-dioctadecanoyl-sn-glycerol 3-phosphate in the cytosol. 1-octadecanoyl-sn-glycerol 3-phosphate O-acyltransferase (n-C18:0) (EC 2.3.1.51), encoded by THITH_RS01215 and THITH_RS10970.
- CTP + 1,2-dioctadecanoyl-sn-glycerol 3-phosphate <-> PPi + H+ + CDP-1,2-dioctadecanoylglycerol in the cytosol. CDP-diacylglycerol synthetase (n-C18:0) (EC 2.7.7.41), encoded by THITH_RS10100.
- L-Serine + CDP-1,2-dioctadecanoylglycerol -> CMP + 2 H+ + phosphatidylserine dioctadecanoyl in the cytosol. Phosphatidylserine syntase (n-C18:0) (EC 2.7.8.8), encoded by THITH_RS16850 and THITH_RS03535.
- 2 H+ + phosphatidylserine dioctadecanoyl <-> CO2 + phosphatidylethanolamine dioctadecanoyl in the cytosol. Phosphatidylserine decarboxylase (n-C18:0) (EC 4.1.1.65), encoded by THITH_RS12675.
- ATP + 1,2-Diacyl-sn-glycerol dioctadecanoyl <-> ADP + 1,2-dioctadecanoyl-sn-glycerol 3-phosphate in the cytosol. diacylglycerol kinase (n-C18:0) (EC 2.7.1.107), encoded by THITH_RS11025.
- H2O + Glycerophosphocholine -> H+ + Glycerol-3-phosphate + Choline in the cytosol. sn-Glycero-3-phosphocholine glycerophosphohydrolase (EC 3.1.4.2, 3.1.4.46), encoded by THITH_RS07305.
- H2O + 2-Acyl-sn-glycero-3-phosphoglycerol tetradec-7-enoyl -> H+ + Glycerophosphoglycerol + tetradecenoate in the cytosol. Lysophospholipase L2 (2-acylglycerophosphoglycerol, n-C14:1) (EC 3.1.1.5), encoded by THITH_RS07405.
- H2O + 2-Acyl-sn-glycero-3-phosphoethanolamine tetradec-7-enoyl -> H+ + Glycerophosphoethanolamine + tetradecenoate in the cytosol. Lysophospholipase L2 (2-acylglycerophosphoethanolamine, n-C14:1) (EC 3.1.1.5), encoded by THITH_RS07405.
- H2O + H+ + L-2-Lysophosphatidylethanolamine -> Glycerophosphoethanolamine + ocdca in the cytosol. Lysophospholipase L1 (2-acylglycerophosphoethanolamine, n-C18:0) (periplasm) (EC 3.1.1.5), encoded by THITH_RS07405.
- H2O + 2-tetradec-7-enoyl-sn-glycerol 3-phosphate -> 2 H+ + Glycerol-3-phosphate + tetradecenoate in the cytosol. Lysophospholipase L2 (2-acylglycerophosphotidate, n-C14:1) (EC 3.1.1.5), encoded by THITH_RS07405.

Subsystem: Glycerophospholipid metabolism